Lactobacillus aviarius strain UMNLAv4 (Tjmoutinho/Lactobacillus): Reactions with no subsystem (part 1 of 2)
Organism: Ligilactobacillus aviarius
285 reactions and 177 genes.

1. [Acyl-carrier-protein] acetyltransferase
   CoA + Myristoyl-ACP <-> Myristoyl-CoA + ACP  (cytosol)
   Genes: 1606__SBML_DOT7SBML_DOT__peg_._156

2. stearyl-ACP:[acyl-carrier-protein] transferase, EC 2.3.1.3
   CoA + H+ + Octodecanoyl-ACP <-> strcoa + ACP  (cytosol)
   Genes: 1606__SBML_DOT7SBML_DOT__peg_._156

3. 13-methyl-tetra-decanoyl-ACP:[acyl-carrier-protein] transferase, EC 2.3.1.0
   CoA + 2 H+ + 13-methyl-tetra-decanoyl-ACP <-> fa3coa + ACP  (cytosol)
   Genes: 1606__SBML_DOT7SBML_DOT__peg_._156

4. 2-methylbutanoyl-CoA:[acyl-carrier-protein] transferase, EC 2.3.1.0
   2-Methylbutyryl-CoA + ACP <-> CoA + H+ + 2-methylbutyryl-ACP  (cytosol)
   Genes: 1606__SBML_DOT7SBML_DOT__peg_._156

5. 4-methyl-3-oxo-hexanoyl-ACP:malonyl-[acyl-carrier-protein] C-acyltransferase (decarboxylating), EC 2.3.1.0
   Malonyl-acyl-carrierprotein- + 2-methylbutyryl-ACP -> CO2 + ACP + 4-methyl-3-oxo-hexanoyl-ACP  (cytosol)
   Genes: (1606__SBML_DOT7SBML_DOT__peg_._1020 or 1606__SBML_DOT7SBML_DOT__peg_._158) and 1606__SBML_DOT7SBML_DOT__peg_._154

6. 2-methylpropionyl-CoA:[acyl-carrier-protein] transferase, EC 2.3.1.0
   Isobutyryl-CoA + ACP <-> CoA + H+ + isobutyryl-ACP  (cytosol)
   Genes: 1606__SBML_DOT7SBML_DOT__peg_._156

7. 2-methylpropionyl-ACP:malonyl-[acyl-carrier-protein] C-acyltransferase (decarboxylating), EC 2.3.1.0
   Malonyl-acyl-carrierprotein- + isobutyryl-ACP -> CO2 + ACP + 4-methyl-3-oxo-pentanoyl-ACP  (cytosol)
   Genes: (1606__SBML_DOT7SBML_DOT__peg_._1020 or 1606__SBML_DOT7SBML_DOT__peg_._158) and 1606__SBML_DOT7SBML_DOT__peg_._154

8. 14-methyl-hexa-decanoyl-ACP:[acyl-carrier-protein] transferase, EC 2.3.1.0
   CoA + 2 H+ + 14-methyl-hexa-decanoyl-ACP <-> fa12coa + ACP  (cytosol)
   Genes: 1606__SBML_DOT7SBML_DOT__peg_._156

9. anteisoheptadecanoyl-glycerol-3-phosphate O-acyltransferase, EC 2.3.1.15
   Glycerol-3-phosphate + fa12coa -> CoA + 1-anteisoheptadecanoyl-sn-glycerol 3-phosphate  (cytosol)

10. anteisoheptadecanoyl-1-acylglycerol-3-phosphate O-acyltransferase, EC 2.3.1.51
   fa12coa + 1-anteisoheptadecanoyl-sn-glycerol 3-phosphate -> CoA + H+ + 1,2-dianteisoheptadecanoyl-sn-glycerol 3-phosphate  (cytosol)

11. anteisoheptadecanoyl-phosphatidate cytidylyltransferase, EC 2.7.7.41
   CTP + 1,2-dianteisoheptadecanoyl-sn-glycerol 3-phosphate <-> PPi + H+ + CDP-1,2-dianteisoheptadecanoylglycerol  (cytosol)
   Genes: 1606__SBML_DOT7SBML_DOT__peg_._960

12. anteisoheptadecanoyl-CDPdiacylglycerol:sn-glycerol-3-phosphate 3-phosphatidyltransferase, EC 2.7.8.5
   Glycerol-3-phosphate + CDP-1,2-dianteisoheptadecanoylglycerol <-> CMP + Dianteisoheptadecanoylphosphatidylglycerophosphate  (cytosol)
   Genes: 1606__SBML_DOT7SBML_DOT__peg_._172

13. anteisoheptadecanoyl-Phosphatidylglycerophosphate phosphohydrolase, EC 3.1.3.27
   H2O + Dianteisoheptadecanoylphosphatidylglycerophosphate -> Phosphate + H+ + Dianteisoheptadecanoylphosphatidylglycerol  (cytosol)

14. anteisoheptadecanoyl-cardiolipin synthase
   2 Dianteisoheptadecanoylphosphatidylglycerol -> Glycerol + Anteisoheptadecanoylcardiolipin (B. subtilis)  (cytosol)

15. Glycerophosphodiester phosphodiesterase (Glycerophosphoglycerol), EC 3.1.4.46
   H2O + Glycerophosphoglycerol <-> H+ + Glycerol-3-phosphate + Glycerol  (cytosol)
   Genes: 1606__SBML_DOT7SBML_DOT__peg_._643

16. isopentadecanoyl-CDPdiacylglycerol:sn-glycerol-3-phosphate 3-phosphatidyltransferase, EC 2.7.8.5
   Glycerol-3-phosphate + CDP-1,2-diisopentadecanoylglycerol <-> CMP + Diisopentadecanoylphosphatidylglycerophosphate  (cytosol)
   Genes: 1606__SBML_DOT7SBML_DOT__peg_._172

17. Lysophospholipase L2 (2-acylglycerophosphotidate, n-C12:0), EC 3.1.1.5
   H2O + 2-dodecanoyl-sn-glycerol 3-phosphate <-> 2 H+ + Glycerol-3-phosphate + ddca  (cytosol)
   Genes: 1606__SBML_DOT7SBML_DOT__peg_._402

18. Lysophospholipase L1 (2-acylglycerophosphotidate, n-C12:0) (periplasm), EC 3.1.1.5
   H2O + 1-dodecanoyl-sn-glycerol 3-phosphate <-> H+ + Glycerol-3-phosphate + ddca  (cytosol)
   Genes: 1606__SBML_DOT7SBML_DOT__peg_._402

19. Lysophospholipase L2 (2-acylglycerophosphotidate, n-C18:1), EC 3.1.1.5
   H2O + 2-octadec-11-enoyl-sn-glycerol 3-phosphate <-> 2 H+ + Glycerol-3-phosphate + octadecenoate  (cytosol)
   Genes: 1606__SBML_DOT7SBML_DOT__peg_._402

20. Lysophospholipase L1 (2-acylglycerophosphotidate, n-C18:1) (periplasm), EC 3.1.1.5
   H2O + 1-octadec-11-enoyl-sn-glycerol 3-phosphate <-> 2 H+ + Glycerol-3-phosphate + octadecenoate  (cytosol)
   Genes: 1606__SBML_DOT7SBML_DOT__peg_._402

21. anteisopentadecanoyl-CDPdiacylglycerol:sn-glycerol-3-phosphate 3-phosphatidyltransferase, EC 2.7.8.5
   Glycerol-3-phosphate + CDP-1,2-dianteisopentadecanoylglycerol <-> CMP + Dianteisopentadecanoylphosphatidylglycerophosphate  (cytosol)
   Genes: 1606__SBML_DOT7SBML_DOT__peg_._172

22. Lysophospholipase L1 (2-acylglycerophosphotidate, n-C16:0) (periplasm), EC 3.1.1.5
   H2O + 1-hexadecanoyl-sn-glycerol 3-phosphate <-> 2 H+ + Glycerol-3-phosphate + Palmitate  (cytosol)
   Genes: 1606__SBML_DOT7SBML_DOT__peg_._402

23. Phosphatidylglycerol synthase (n-C16:0), EC 2.7.8.5
   Glycerol-3-phosphate + CDP-1,2-dihexadecanoylglycerol <-> CMP + Phosphatidylglycerophosphate dihexadecanoyl  (cytosol)
   Genes: 1606__SBML_DOT7SBML_DOT__peg_._172

24. Phosphatidylglycerol synthase (n-C18:1), EC 2.7.8.5
   Glycerol-3-phosphate + CDP-1,2-dioctadec-11-enoylglycerol <-> CMP + Phosphatidylglycerophosphate dioctadec-11-enoyl  (cytosol)
   Genes: 1606__SBML_DOT7SBML_DOT__peg_._172

25. Lysophospholipase L2 (2-acylglycerophosphotidate, n-C18:0), EC 3.1.1.5
   H2O + 2-octadecanoyl-sn-glycerol 3-phosphate <-> 2 H+ + Glycerol-3-phosphate + ocdca  (cytosol)
   Genes: 1606__SBML_DOT7SBML_DOT__peg_._402

26. Lysophospholipase L1 (2-acylglycerophosphotidate, n-C18:0) (periplasm), EC 3.1.1.5
   H2O + 1-octadecanoyl-sn-glycerol 3-phosphate <-> H+ + Glycerol-3-phosphate + ocdca  (cytosol)
   Genes: 1606__SBML_DOT7SBML_DOT__peg_._402

27. isohexadecanoyl-CDPdiacylglycerol:sn-glycerol-3-phosphate 3-phosphatidyltransferase, EC 2.7.8.5
   Glycerol-3-phosphate + CDP-1,2-diisohexadecanoylglycerol <-> CMP + Diisohexadecanoylphosphatidylglycerophosphate  (cytosol)
   Genes: 1606__SBML_DOT7SBML_DOT__peg_._172

28. Lysophospholipase L2 (2-acylglycerophosphotidate, n-C16:1), EC 3.1.1.5
   H2O + 2-hexadec-9-enoyl-sn-glycerol 3-phosphate <-> 2 H+ + Glycerol-3-phosphate + hexadecenoate  (cytosol)
   Genes: 1606__SBML_DOT7SBML_DOT__peg_._402

29. Phosphatidylglycerol synthase (n-C18:0), EC 2.7.8.5
   Glycerol-3-phosphate + CDP-1,2-dioctadecanoylglycerol <-> CMP + Phosphatidylglycerophosphate dioctadecanoyl  (cytosol)
   Genes: 1606__SBML_DOT7SBML_DOT__peg_._172

30. Lysophospholipase L2 (2-acylglycerophosphotidate, n-C16:0), EC 3.1.1.5
   H2O + 2-hexadecanoyl-sn-glycerol 3-phosphate <-> 2 H+ + Glycerol-3-phosphate + Palmitate  (cytosol)
   Genes: 1606__SBML_DOT7SBML_DOT__peg_._402

31. Phosphatidylglycerol synthase (n-C14:1), EC 2.7.8.5
   Glycerol-3-phosphate + CDP-1,2-ditetradec-7-enoylglycerol <-> CMP + Phosphatidylglycerophosphate ditetradec-7-enoyl  (cytosol)
   Genes: 1606__SBML_DOT7SBML_DOT__peg_._172

32. Lysophospholipase L2 (2-acylglycerophosphotidate, n-C14:0), EC 3.1.1.5
   H2O + 2-tetradecanoyl-sn-glycerol 3-phosphate <-> 2 H+ + Glycerol-3-phosphate + Myristic acid  (cytosol)
   Genes: 1606__SBML_DOT7SBML_DOT__peg_._402

33. Phosphatidylglycerol synthase (n-C14:0), EC 2.7.8.5
   Glycerol-3-phosphate + CDP-1,2-ditetradecanoylglycerol <-> CMP + Phosphatidylglycerophosphate ditetradecanoyl  (cytosol)
   Genes: 1606__SBML_DOT7SBML_DOT__peg_._172

34. isoheptadecanoyl-CDPdiacylglycerol:sn-glycerol-3-phosphate 3-phosphatidyltransferase, EC 2.7.8.5
   Glycerol-3-phosphate + CDP-1,2-diisoheptadecanoylglycerol <-> CMP + Diisoheptadecanoylphosphatidylglycerophosphate  (cytosol)
   Genes: 1606__SBML_DOT7SBML_DOT__peg_._172

35. isoheptadecanoyl-Phosphatidylglycerophosphate phosphohydrolase, EC 3.1.3.27
   H2O + Diisoheptadecanoylphosphatidylglycerophosphate -> Phosphate + H+ + Diisoheptadecanoylphosphatidylglycerol  (cytosol)

36. isoheptadecanoyl-cardiolipin synthase
   2 Diisoheptadecanoylphosphatidylglycerol -> Glycerol + Isoheptadecanoylcardiolipin (B. subtilis)  (cytosol)

37. GramPositiveBiomass auto biomass
   41.2914 ATP + 0.00793966 NAD + 0.00793966 NADP + 0.00793966 CoA + 0.00793966 FAD + 0.00793966 Pyridoxal phosphate + 0.00793966 S-Adenosyl-L-methionine + 0.261005 L-Glutamate + 0.00793966 Heme + 0.00793966 Mn2+ + 0.409331 Glycine + 0.00793966 Zn2+ + 0.267561 L-Alanine + 0.0424026 GTP + 0.323695 L-Lysine + 0.148326 L-Aspartate + 0.00793966 GSH + 0.00793966 Sulfate + 0.193398 L-Arginine + 0.0261242 CTP + 0.261005 L-Glutamine + 0.216753 L-Serine + 0.00793966 TPP + 0.00793966 Cu2+ + 0.113498 L-Methionine + 0.0282247 UTP + 0.00793966 Ca2+ + 0.0544956 L-Tryptophan + 0.176189 L-Phenylalanine + 41.257 H+ + 0.11104 L-Tyrosine + 0.056954 L-Cysteine + 0.00793966 Tetrahydrofolate + 0.00793966 Cl- + 0.34746 L-Leucine + 0.0160827 dATP + 0.00793966 Putrescine + 0.0819482 L-Histidine + 0.161028 L-Proline + 0.148326 L-Asparagine + 0.00793966 Co2+ + 0.307716 L-Valine + 0.186842 L-Threonine + 0.00793966 Calomide + 0.00793966 10-Formyltetrahydrofolate + 0.00793966 K+ + 0.00793966 Riboflavin + 0.0107934 dGTP + 0.00793966 Mg + 0.00793966 Spermidine + 0.270429 L-Isoleucine + 0.00793966 5-Methyltetrahydrofolate + 0.0107934 dCTP + 0.0160827 TTP + 0.00793966 Siroheme + 0.00180606 Bactoprenyl diphosphate + 0.00793966 Fe2+ + 0.00793966 fe3 + 0.00180606 tcam + 0.00793966 ACP + 0.00793966 2-Demethylmenaquinone 8 + 0.00793966 Menaquinone 8 + 0.00858713 phosphatidylethanolamine dioctadecanoyl + 0.00858713 Phosphatidylglycerol dioctadecanoyl + 0.00793966 Ubiquinone-8 + 0.00180606 Peptidoglycan polymer (n subunits) + 0.00180606 glycerol teichoic acid (n=45), linked, unsubstituted + 0.00180606 glycerol teichoic acid (n=45), linked, D-ala substituted + 0.00180606 glycerol teichoic acid (n=45), linked, glucose substituted + 0.00858713 Diisoheptadecanoylphosphatidylethanolamine + 0.00858713 Dianteisoheptadecanoylphosphatidylethanolamine + 0.00858713 Diisoheptadecanoylphosphatidylglycerol + 0.00858713 Dianteisoheptadecanoylphosphatidylglycerol + 0.00180606 Stearoyllipoteichoic acid (n=24), linked, unsubstituted + 0.00180606 Isoheptadecanoyllipoteichoic acid (n=24), linked, unsubstituted + 0.00180606 Anteisoheptadecanoyllipoteichoic acid (n=24), linked, unsubstituted + 0.00180606 Stearoyllipoteichoic acid (n=24), linked, glucose substituted + 0.00180606 Isoheptadecanoyllipoteichoic acid (n=24), linked, glucose substituted + 0.00180606 Anteisoheptadecanoyllipoteichoic acid (n=24), linked, glucose substituted + 0.00180606 Stearoyllipoteichoic acid (n=24), linked, N-acetyl-D-glucosamine + 0.00180606 Isoheptadecanoyllipoteichoic acid (n=24), linked, N-acetyl-D-glucosamine + 0.00180606 Anteisoheptadecanoyllipoteichoic acid (n=24), linked, N-acetyl-D-glucosamine + 0.00180606 Stearoyllipoteichoic acid (n=24), linked, D-alanine substituted + 0.00180606 Isoheptadecanoyllipoteichoic acid (n=24), linked, D-alanine substituted + 0.00180606 Anteisoheptadecanoyllipoteichoic acid (n=24), linked, D-alanine substituted + 0.00858713 Stearoylcardiolipin (B. subtilis) + 0.00858713 Isoheptadecanoylcardiolipin (B. subtilis) + 0.00858713 Anteisoheptadecanoylcardiolipin (B. subtilis) + Protein biosynthesis + DNA replication + RNA transcription -> 45.354 H2O + 41.257 ADP + 41.2491 Phosphate + 0.184898 PPi + 0.00793966 Dimethylbenzimidazole + 0.00793966 Cobinamide + Biomass + 0.00793966 apo-ACP + 0.00722423 Peptidoglycan polymer (n-1 subunits)  (cytosol)

38. Peptidoglycan subunit synthesis
   Undecaprenyl-diphospho-N-acetylmuramoyl--N-acetylglucosamine-L-ala-D-glu-meso-2-6-diaminopimeloyl-D-ala-D-ala + Peptidoglycan polymer (n-1 subunits) <-> Bactoprenyl diphosphate + Peptidoglycan polymer (n subunits)  (cytosol)
   Genes: 1606__SBML_DOT7SBML_DOT__peg_._282 or 1606__SBML_DOT7SBML_DOT__peg_._417

39. Teichoic acid (glucose substituted) export, EC 3.6.3.40
   Prenol-45n teichoic acid-glucose substituted + Peptidoglycan polymer (n-1 subunits) -> H+ + Undecaprenylphosphate + glycerol teichoic acid (n=45), linked, glucose substituted  (cytosol)

40. Teichoic acid (D-alanine substituted) export, EC 3.6.3.40
   Prenol-45n teichoic acid-alanine substituted + Peptidoglycan polymer (n-1 subunits) -> H+ + Undecaprenylphosphate + glycerol teichoic acid (n=45), linked, D-ala substituted  (cytosol)

41. Teichoic acid (unsubstituted) export, EC 3.6.3.40
   Prenol-45n teichoic acid + Peptidoglycan polymer (n-1 subunits) -> H+ + Undecaprenylphosphate + glycerol teichoic acid (n=45), linked, unsubstituted  (cytosol)

42. Lysophospholipase L1 (2-acylglycerophosphotidate, n-C16:1) (periplasm), EC 3.1.1.5
   H2O + 1-hexadec-9-enoyl-sn-glycerol 3-phosphate <-> 2 H+ + Glycerol-3-phosphate + hexadecenoate  (cytosol)
   Genes: 1606__SBML_DOT7SBML_DOT__peg_._402

43. isotetradecanoyl-CDPdiacylglycerol:sn-glycerol-3-phosphate 3-phosphatidyltransferase, EC 2.7.8.5
   Glycerol-3-phosphate + CDP-1,2-diisotetradecanoylglycerol <-> CMP + Diisotetradecanoylphosphatidylglycerophosphate  (cytosol)
   Genes: 1606__SBML_DOT7SBML_DOT__peg_._172

44. Lysophospholipase L1 (2-acylglycerophosphotidate, n-C14:0) (periplasm), EC 3.1.1.5
   H2O + 1-tetradecanoyl-sn-glycerol 3-phosphate <-> H+ + Glycerol-3-phosphate + Myristic acid  (cytosol)
   Genes: 1606__SBML_DOT7SBML_DOT__peg_._402

45. Phosphatidylglycerol synthase (n-C12:0), EC 2.7.8.5
   Glycerol-3-phosphate + CDP-1,2-didodecanoylglycerol <-> CMP + Phosphatidylglycerophosphate didodecanoyl  (cytosol)
   Genes: 1606__SBML_DOT7SBML_DOT__peg_._172

46. Phosphatidylglycerol synthase (n-C16:1), EC 2.7.8.5
   Glycerol-3-phosphate + CDP-1,2-dihexadec-9-enoylglycerol <-> CMP + Phosphatidylglycerophosphate dihexadec-9-enoyl  (cytosol)
   Genes: 1606__SBML_DOT7SBML_DOT__peg_._172

47. isoheptadecanoyl-glycerol-3-phosphate O-acyltransferase, EC 2.3.1.15
   Glycerol-3-phosphate + fa11coa -> CoA + 1-isoheptadecanoyl-sn-glycerol 3-phosphate  (cytosol)

48. isoheptadecanoyl-1-acylglycerol-3-phosphate O-acyltransferase, EC 2.3.1.51
   fa11coa + 1-isoheptadecanoyl-sn-glycerol 3-phosphate -> CoA + H+ + 1,2-diisoheptadecanoyl-sn-glycerol 3-phosphate  (cytosol)

49. isoheptadecanoyl-phosphatidate cytidylyltransferase, EC 2.7.7.41
   CTP + 1,2-diisoheptadecanoyl-sn-glycerol 3-phosphate <-> PPi + H+ + CDP-1,2-diisoheptadecanoylglycerol  (cytosol)
   Genes: 1606__SBML_DOT7SBML_DOT__peg_._960

50. isoheptadecanoyl-CDPdiacylglycerol-serine O-phosphatidyltransferase, EC 2.7.8.8
   L-Serine + CDP-1,2-diisoheptadecanoylglycerol -> CMP + 2 H+ + Diisoheptadecanoylphosphatidylserine  (cytosol)

51. isoheptadecanoyl-phosphatidylserine decarboxylase, EC 4.1.1.65
   2 H+ + Diisoheptadecanoylphosphatidylserine -> CO2 + Diisoheptadecanoylphosphatidylethanolamine  (cytosol)

52. isoheptadecanoyl-phosphatidic acid phosphatase, EC 3.1.3.4
   H2O + 1,2-diisoheptadecanoyl-sn-glycerol 3-phosphate -> Phosphate + H+ + 1,2-Diisoheptadecanoyl-sn-glycerol  (cytosol)

53. isoheptadecanoyl-UDP-glucosyltransferase (monoglucosyl)
   UDP-glucose + 1,2-Diisoheptadecanoyl-sn-glycerol -> UDP + Monoglucosyl-1,2 diisoheptadecanoylglycerol  (cytosol)

54. isoheptadecanoyl-UDP-glucosyltransferase (diglucosyl)
   UDP-glucose + Monoglucosyl-1,2 diisoheptadecanoylglycerol -> UDP + Diglucosyl-1,2 diisoheptadecanoylglycerol  (cytosol)

55. isoheptadecanoyl-lipoteichoic acid synthesis (n=24), linked, unsubstituted, EC 2.7.8.12
   24 CDPglycerol + Diglucosyl-1,2 diisoheptadecanoylglycerol -> 24 CMP + 24 H+ + Isoheptadecanoyllipoteichoic acid (n=24), linked, unsubstituted  (cytosol)

56. isoheptadecanoyl-lipoteichoic acid synthesis (n=24), unlinked, D-alanine substituted
   24 ATP + 24 D-Alanine + Isoheptadecanoyllipoteichoic acid (n=24), linked, unsubstituted -> 24 PPi + 24 AMP + 48 H+ + Isoheptadecanoyllipoteichoic acid (n=24), linked, D-alanine substituted  (cytosol)
   Genes: 1606__SBML_DOT7SBML_DOT__peg_._909

57. isoheptadecanoyl-lipoteichoic acid synthesis (n=24), linked, N-acetylglucosamine substituted, EC 2.7.8.-
   24 UDP-N-acetylglucosamine + Isoheptadecanoyllipoteichoic acid (n=24), linked, unsubstituted -> 24 UDP + Isoheptadecanoyllipoteichoic acid (n=24), linked, N-acetyl-D-glucosamine  (cytosol)

58. isoheptadecanoyl-lipoteichoic acid synthesis (n=24), linked, glucose substituted, EC 2.4.1.52
   24 UDP-glucose + Isoheptadecanoyllipoteichoic acid (n=24), linked, unsubstituted -> 24 UDP + Isoheptadecanoyllipoteichoic acid (n=24), linked, glucose substituted  (cytosol)

59. Lysophospholipase L2 (2-acylglycerophosphoethanolamine, n-C14:0), EC 3.1.1.5
   H2O + 2-Acyl-sn-glycero-3-phosphoethanolamine tetradecanoyl <-> H+ + Glycerophosphoethanolamine + Myristic acid  (cytosol)
   Genes: 1606__SBML_DOT7SBML_DOT__peg_._402

60. Lysophospholipase L1 (2-acylglycerophosphoethanolamine, n-C16:1) (periplasm), EC 3.1.1.5
   H2O + 1-Acyl-sn-glycero-3-phosphoethanolamine hexadec-9-enoyl <-> H+ + Glycerophosphoethanolamine + hexadecenoate  (cytosol)
   Genes: 1606__SBML_DOT7SBML_DOT__peg_._402

61. Lysophospholipase L2 (2-acylglycerophosphoethanolamine, n-C12:0), EC 3.1.1.5
   H2O + 2-Acyl-sn-glycero-3-phosphoethanolamine dodecanoyl <-> H+ + Glycerophosphoethanolamine + ddca  (cytosol)
   Genes: 1606__SBML_DOT7SBML_DOT__peg_._402

62. Lysophospholipase L1 (2-acylglycerophosphoethanolamine, n-C18:1) (periplasm), EC 3.1.1.5
   H2O + L-2-Lysophosphatidylethanolamine <-> H+ + Glycerophosphoethanolamine + octadecenoate  (cytosol)
   Genes: 1606__SBML_DOT7SBML_DOT__peg_._402

63. Lysophospholipase L2 (2-acylglycerophosphoethanolamine, n-C16:0), EC 3.1.1.5
   H2O + 2-Acyl-sn-glycero-3-phosphoethanolamine (n-C16:0) <-> H+ + Palmitate + Glycerophosphoethanolamine  (cytosol)
   Genes: 1606__SBML_DOT7SBML_DOT__peg_._402

64. Lysophospholipase L1 (2-acylglycerophosphoglycerol, n-C16:0) (periplasm), EC 3.1.1.5
   H2O + 1-Acyl-sn-glycero-3-phosphoglycerol hexadecanoyl <-> H+ + Palmitate + Glycerophosphoglycerol  (cytosol)
   Genes: 1606__SBML_DOT7SBML_DOT__peg_._402

65. Lysophospholipase L2 (2-acylglycerophosphoglycerol, n-C16:0), EC 3.1.1.5
   H2O + 2-Acyl-sn-glycero-3-phosphoglycerol hexadecanoyl <-> H+ + Palmitate + Glycerophosphoglycerol  (cytosol)
   Genes: 1606__SBML_DOT7SBML_DOT__peg_._402

66. Lysophospholipase L1 (2-acylglycerophosphoethanolamine, n-C16:0) (periplasm), EC 3.1.1.5
   H2O + 1-Acyl-sn-glycero-3-phosphoethanolamine hexadecanoyl <-> H+ + Palmitate + Glycerophosphoethanolamine  (cytosol)
   Genes: 1606__SBML_DOT7SBML_DOT__peg_._402

67. Lysophospholipase L2 (2-acylglycerophosphoethanolamine, n-C18:1), EC 3.1.1.5
   H2O + 2-Acyl-sn-glycero-3-phosphoethanolamine octadec-11-enoyl <-> H+ + Glycerophosphoethanolamine + octadecenoate  (cytosol)
   Genes: 1606__SBML_DOT7SBML_DOT__peg_._402

68. Lysophospholipase L2 (2-acylglycerophosphoethanolamine, n-C18:0), EC 3.1.1.5
   H2O + 2-Acyl-sn-glycero-3-phosphoethanolamine (n-C18:0) <-> H+ + Glycerophosphoethanolamine + ocdca  (cytosol)
   Genes: 1606__SBML_DOT7SBML_DOT__peg_._402

69. Lysophospholipase L1 (2-acylglycerophosphoethanolamine, n-C14:0) (periplasm), EC 3.1.1.5
   H2O + 1-Acyl-sn-glycero-3-phosphoethanolamine tetradecanoyl <-> H+ + Glycerophosphoethanolamine + Myristic acid  (cytosol)
   Genes: 1606__SBML_DOT7SBML_DOT__peg_._402

70. Lysophospholipase L1 (2-acylglycerophosphoethanolamine, n-C12:0) (periplasm), EC 3.1.1.5
   H2O + 1-Acyl-sn-glycero-3-phosphoethanolamine dodecanoyl <-> H+ + Glycerophosphoethanolamine + ddca  (cytosol)
   Genes: 1606__SBML_DOT7SBML_DOT__peg_._402

71. Lysophospholipase L1 (2-acylglycerophosphoethanolamine, n-C14:1) (periplasm), EC 3.1.1.5
   H2O + 1-Acyl-sn-glycero-3-phosphoethanolamine tetradec-7-enoyl <-> H+ + Glycerophosphoethanolamine + tetradecenoate  (cytosol)
   Genes: 1606__SBML_DOT7SBML_DOT__peg_._402

72. Lysophospholipase L2 (2-acylglycerophosphoethanolamine, n-C16:1), EC 3.1.1.5
   H2O + 2-Acyl-sn-glycero-3-phosphoethanolamine hexadec-9-enoyl <-> H+ + Glycerophosphoethanolamine + hexadecenoate  (cytosol)
   Genes: 1606__SBML_DOT7SBML_DOT__peg_._402

73. Lysophospholipase L1 (2-acylglycerophosphoglycerol, n-C16:1) (periplasm), EC 3.1.1.5
   H2O + 1-Acyl-sn-glycero-3-phosphoglycerol hexadec-9-enoyl <-> H+ + Glycerophosphoglycerol + hexadecenoate  (cytosol)
   Genes: 1606__SBML_DOT7SBML_DOT__peg_._402

74. Lysophospholipase L2 (2-acylglycerophosphoglycerol, n-C12:0), EC 3.1.1.5
   H2O + 2-Acyl-sn-glycero-3-phosphoglycerol dodecanoyl <-> H+ + ddca + Glycerophosphoglycerol  (cytosol)
   Genes: 1606__SBML_DOT7SBML_DOT__peg_._402

75. Lysophospholipase L1 (2-acylglycerophosphoglycerol, n-C12:0) (periplasm), EC 3.1.1.5
   H2O + 1-Acyl-sn-glycero-3-phosphoglycerol dodecanoyl <-> H+ + ddca + Glycerophosphoglycerol  (cytosol)
   Genes: 1606__SBML_DOT7SBML_DOT__peg_._402

76. Lysophospholipase L1 (2-acylglycerophosphoglycerol, n-C18:0) (periplasm), EC 3.1.1.5
   H2O + 1-Acyl-sn-glycero-3-phosphoglycerol octadecanoyl <-> H+ + ocdca + Glycerophosphoglycerol  (cytosol)
   Genes: 1606__SBML_DOT7SBML_DOT__peg_._402

77. Lysophospholipase L2 (2-acylglycerophosphoglycerol, n-C18:0), EC 3.1.1.5
   H2O + 2-Acyl-sn-glycero-3-phosphoglycerol octadecanoyl <-> H+ + ocdca + Glycerophosphoglycerol  (cytosol)
   Genes: 1606__SBML_DOT7SBML_DOT__peg_._402

78. Phospholipase A1 (phosphatidylethanolamine, n-C18:0) (periplasm), EC 3.1.1.32
   H+ + ocdca + 2-Acyl-sn-glycero-3-phosphoethanolamine (n-C18:0) -> H2O + phosphatidylethanolamine dioctadecanoyl  (cytosol)

79. Phospholipase A2 (phosphatidylglycerol, n-C18:0) (periplasm), EC 3.1.1.4
   H+ + ocdca + 1-Acyl-sn-glycero-3-phosphoglycerol octadecanoyl -> H2O + Phosphatidylglycerol dioctadecanoyl  (cytosol)

80. stearoyl-cardiolipin synthase
   2 Phosphatidylglycerol dioctadecanoyl -> Glycerol + Stearoylcardiolipin (B. subtilis)  (cytosol)

81. Phospholipase A1 (phosphatidate, n-C18:0) (periplasm), EC 3.1.1.32
   H+ + ocdca + 2-octadecanoyl-sn-glycerol 3-phosphate -> H2O + 1,2-dioctadecanoyl-sn-glycerol 3-phosphate  (cytosol)

82. CDP-diacylglycerol synthetase (n-C18:0), EC 2.7.7.41
   CTP + 1,2-dioctadecanoyl-sn-glycerol 3-phosphate <-> PPi + H+ + CDP-1,2-dioctadecanoylglycerol  (cytosol)
   Genes: 1606__SBML_DOT7SBML_DOT__peg_._960

83. Phosphatidate phosphatase (n-C18:0), EC 3.1.3.4
   H2O + 1,2-dioctadecanoyl-sn-glycerol 3-phosphate -> Phosphate + H+ + 1,2-Diacyl-sn-glycerol dioctadecanoyl  (cytosol)

84. stearoyl-UDP-glucosyltransferase (monoglucosyl)
   UDP-glucose + 1,2-Diacyl-sn-glycerol dioctadecanoyl -> UDP + Monoglucosyl-1,2 distearoylglycerol  (cytosol)

85. stearoyl-UDP-glucosyltransferase (diglucosyl)
   UDP-glucose + Monoglucosyl-1,2 distearoylglycerol -> UDP + Diglucosyl-1,2 distearoylglycerol  (cytosol)

86. stearoyl-lipoteichoic acid synthesis (n=24), linked, unsubstituted, EC 2.7.8.12
   24 CDPglycerol + Diglucosyl-1,2 distearoylglycerol -> 24 CMP + 24 H+ + Stearoyllipoteichoic acid (n=24), linked, unsubstituted  (cytosol)

87. stearoyl-lipoteichoic acid synthesis (n=24), unlinked, D-alanine substituted
   24 ATP + 24 D-Alanine + Stearoyllipoteichoic acid (n=24), linked, unsubstituted -> 24 PPi + 24 AMP + 48 H+ + Stearoyllipoteichoic acid (n=24), linked, D-alanine substituted  (cytosol)
   Genes: 1606__SBML_DOT7SBML_DOT__peg_._909

88. stearoyl-lipoteichoic acid synthesis (n=24), linked, N-acetylglucosamine substituted, EC 2.7.8.-
   24 UDP-N-acetylglucosamine + Stearoyllipoteichoic acid (n=24), linked, unsubstituted -> 24 UDP + Stearoyllipoteichoic acid (n=24), linked, N-acetyl-D-glucosamine  (cytosol)

89. stearoyl-lipoteichoic acid synthesis (n=24), linked, glucose substituted, EC 2.4.1.52
   24 UDP-glucose + Stearoyllipoteichoic acid (n=24), linked, unsubstituted -> 24 UDP + Stearoyllipoteichoic acid (n=24), linked, glucose substituted  (cytosol)

90. Lysophospholipase L1 (2-acylglycerophosphoglycerol, n-C14:1) (periplasm), EC 3.1.1.5
   H2O + 1-Acyl-sn-glycero-3-phosphoglycerol tetradec-7-enoyl <-> H+ + Glycerophosphoglycerol + tetradecenoate  (cytosol)
   Genes: 1606__SBML_DOT7SBML_DOT__peg_._402

91. Lysophospholipase L2 (2-acylglycerophosphoglycerol, n-C14:0), EC 3.1.1.5
   H2O + 2-Acyl-sn-glycero-3-phosphoglycerol tetradecanoyl <-> H+ + Glycerophosphoglycerol + Myristic acid  (cytosol)
   Genes: 1606__SBML_DOT7SBML_DOT__peg_._402

92. Lysophospholipase L2 (2-acylglycerophosphoglycerol, n-C18:1), EC 3.1.1.5
   H2O + 2-Acyl-sn-glycero-3-phosphoglycerol octadec-11-enoyl <-> H+ + Glycerophosphoglycerol + octadecenoate  (cytosol)
   Genes: 1606__SBML_DOT7SBML_DOT__peg_._402

93. Lysophospholipase L1 (2-acylglycerophosphoglycerol, n-C14:0) (periplasm), EC 3.1.1.5
   H2O + 1-Acyl-sn-glycero-3-phosphoglycerol tetradecanoyl <-> H+ + Glycerophosphoglycerol + Myristic acid  (cytosol)
   Genes: 1606__SBML_DOT7SBML_DOT__peg_._402

94. Lysophospholipase L1 (2-acylglycerophosphoglycerol, n-C18:1) (periplasm), EC 3.1.1.5
   H2O + 1-Acyl-sn-glycero-3-phosphoglycerol octadec-11-enoyl <-> H+ + Glycerophosphoglycerol + octadecenoate  (cytosol)
   Genes: 1606__SBML_DOT7SBML_DOT__peg_._402

95. Lysophospholipase L2 (2-acylglycerophosphoglycerol, n-C16:1), EC 3.1.1.5
   H2O + 2-Acyl-sn-glycero-3-phosphoglycerol hexadec-9-enoyl <-> H+ + Glycerophosphoglycerol + hexadecenoate  (cytosol)
   Genes: 1606__SBML_DOT7SBML_DOT__peg_._402

96. anteisoheptadecanoyl-CDPdiacylglycerol-serine O-phosphatidyltransferase, EC 2.7.8.8
   L-Serine + CDP-1,2-dianteisoheptadecanoylglycerol -> CMP + 2 H+ + Dianteisoheptadecanoylphosphatidylserine  (cytosol)

97. anteisoheptadecanoyl-phosphatidylserine decarboxylase, EC 4.1.1.65
   2 H+ + Dianteisoheptadecanoylphosphatidylserine -> CO2 + Dianteisoheptadecanoylphosphatidylethanolamine  (cytosol)

98. anteisoheptadecanoyl-phosphatidic acid phosphatase, EC 3.1.3.4
   H2O + 1,2-dianteisoheptadecanoyl-sn-glycerol 3-phosphate -> Phosphate + H+ + 1,2-Dianteisoheptadecanoyl-sn-glycerol  (cytosol)

99. anteisoheptadecanoyl-UDP-glucosyltransferase (monoglucosyl)
   UDP-glucose + 1,2-Dianteisoheptadecanoyl-sn-glycerol -> UDP + Monoglucosyl-1,2 dianteisoheptadecanoylglycerol  (cytosol)

100. anteisoheptadecanoyl-UDP-glucosyltransferase (diglucosyl)
   UDP-glucose + Monoglucosyl-1,2 dianteisoheptadecanoylglycerol -> UDP + Diglucosyl-1,2 dianteisoheptadecanoylglycerol  (cytosol)

101. anteisoheptadecanoyl-lipoteichoic acid synthesis (n=24), linked, unsubstituted, EC 2.7.8.12
   24 CDPglycerol + Diglucosyl-1,2 dianteisoheptadecanoylglycerol -> 24 CMP + 24 H+ + Anteisoheptadecanoyllipoteichoic acid (n=24), linked, unsubstituted  (cytosol)

102. anteisoheptadecanoyl-lipoteichoic acid synthesis (n=24), unlinked, D-alanine substituted
   24 ATP + 24 D-Alanine + Anteisoheptadecanoyllipoteichoic acid (n=24), linked, unsubstituted -> 24 PPi + 24 AMP + 48 H+ + Anteisoheptadecanoyllipoteichoic acid (n=24), linked, D-alanine substituted  (cytosol)
   Genes: 1606__SBML_DOT7SBML_DOT__peg_._909

103. anteisoheptadecanoyl-lipoteichoic acid synthesis (n=24), linked, N-acetylglucosamine substituted, EC 2.7.8.-
   24 UDP-N-acetylglucosamine + Anteisoheptadecanoyllipoteichoic acid (n=24), linked, unsubstituted -> 24 UDP + Anteisoheptadecanoyllipoteichoic acid (n=24), linked, N-acetyl-D-glucosamine  (cytosol)

104. anteisoheptadecanoyl-lipoteichoic acid synthesis (n=24), linked, glucose substituted, EC 2.4.1.52
   24 UDP-glucose + Anteisoheptadecanoyllipoteichoic acid (n=24), linked, unsubstituted -> 24 UDP + Anteisoheptadecanoyllipoteichoic acid (n=24), linked, glucose substituted  (cytosol)

105. 12-methyl-tetra-decanoyl-ACP:[acyl-carrier-protein] transferase, EC 2.3.1.0
   CoA + 2 H+ + 12-methyl-tetra-decanoyl-ACP <-> fa4coa + ACP  (cytosol)
   Genes: 1606__SBML_DOT7SBML_DOT__peg_._156

106. 12-methyl-tridecanoyl-ACP:[acyl-carrier-protein] transferase, EC 2.3.1.0
   CoA + 2 H+ + 12-methyl-tridecanoyl-ACP <-> fa1coa + ACP  (cytosol)
   Genes: 1606__SBML_DOT7SBML_DOT__peg_._156

107. 15-methyl-hexa-decanoyl-ACP:[acyl-carrier-protein] transferase, EC 2.3.1.0
   CoA + 2 H+ + 15-methyl-hexa-decanoyl-ACP <-> fa11coa + ACP  (cytosol)
   Genes: 1606__SBML_DOT7SBML_DOT__peg_._156

108. 14-methyl-pentadecanoyl-ACP:[acyl-carrier-protein] transferase, EC 2.3.1.0
   CoA + 2 H+ + 14-methyl-pentadecanoyl-ACP <-> fa6coa + ACP  (cytosol)
   Genes: 1606__SBML_DOT7SBML_DOT__peg_._156

109. 3-methylbutanoyl-CoA:[acyl-carrier-protein] transferase, EC 2.3.1.0
   Isovaleryl-CoA + ACP <-> CoA + H+ + isovaleryl-ACP  (cytosol)
   Genes: 1606__SBML_DOT7SBML_DOT__peg_._156

110. 3-methylbutanoyl-ACP:malonyl-[acyl-carrier-protein] C-acyltransferase (decarboxylating), EC 2.3.1.0
   Malonyl-acyl-carrierprotein- + isovaleryl-ACP -> CO2 + ACP + 5-methyl-3-oxo-hexanoyl-ACP  (cytosol)
   Genes: (1606__SBML_DOT7SBML_DOT__peg_._1020 or 1606__SBML_DOT7SBML_DOT__peg_._158) and 1606__SBML_DOT7SBML_DOT__peg_._154

111. 5-methyl-3-oxo-hexanoyl-ACP:NADP+ oxidoreductase, EC 1.1.1.0
   NADPH + H+ + 5-methyl-3-oxo-hexanoyl-ACP -> NADP + 5-methyl-3-hydroxy-hexanoyl-ACP  (cytosol)

112. 5-methyl-3-hydroxy-hexanoyl-ACP hydro-lyase, EC 4.2.1.0
   5-methyl-3-hydroxy-hexanoyl-ACP -> H2O + 5-methyl-trans-hex-2-enoyl-ACP  (cytosol)

113. 5-methyl-trans-hex-2-enoyl-ACP:NAD+ oxidoreductase (A-specific), EC 1.3.1.0
   NADH + H+ + 5-methyl-trans-hex-2-enoyl-ACP -> NAD + 5-methyl-hexanoyl-ACP  (cytosol)
   Genes: 1606__SBML_DOT7SBML_DOT__peg_._148

114. 5-methyl-hexanoyl-ACP:malonyl-[acyl-carrier-protein] C-acyltransferase (decarboxylating), EC 2.3.1.0
   Malonyl-acyl-carrierprotein- + 5-methyl-hexanoyl-ACP -> CO2 + ACP + 7-methyl-3-oxo-octanoyl-ACP  (cytosol)
   Genes: (1606__SBML_DOT7SBML_DOT__peg_._1020 or 1606__SBML_DOT7SBML_DOT__peg_._158) and 1606__SBML_DOT7SBML_DOT__peg_._154

115. 7-methyl-3-oxo-octanoyl-ACP:NADP+ oxidoreductase, EC 1.1.1.0
   NADPH + H+ + 7-methyl-3-oxo-octanoyl-ACP -> NADP + 7-methyl-3-hydroxy-octanoyl-ACP  (cytosol)

116. 7-methyl-3-hydroxy-octanoyl-ACP hydro-lyase, EC 4.2.1.0
   7-methyl-3-hydroxy-octanoyl-ACP -> H2O + 7-methyl-trans-oct-2-enoyl-ACP  (cytosol)

117. 7-methyl-trans-oct-2-enoyl-ACP:NAD+ oxidoreductase (A-specific), EC 1.3.1.0
   NADH + H+ + 7-methyl-trans-oct-2-enoyl-ACP -> NAD + 7-methyl-octanoyl-ACP  (cytosol)
   Genes: 1606__SBML_DOT7SBML_DOT__peg_._148

118. 7-methyl-octanoyl-ACP:malonyl-[acyl-carrier-protein] C-acyltransferase (decarboxylating), EC 2.3.1.0
   Malonyl-acyl-carrierprotein- + 7-methyl-octanoyl-ACP -> CO2 + ACP + 9-methyl-3-oxo-decanoyl-ACP  (cytosol)
   Genes: (1606__SBML_DOT7SBML_DOT__peg_._1020 or 1606__SBML_DOT7SBML_DOT__peg_._158) and 1606__SBML_DOT7SBML_DOT__peg_._154

119. 9-methyl-3-oxo-decanoyl-ACP:NADP+ oxidoreductase, EC 1.1.1.0
   NADPH + H+ + 9-methyl-3-oxo-decanoyl-ACP -> NADP + 9-methyl-3-hydroxy-decanoyl-ACP  (cytosol)

120. 9-methyl-3-hydroxy-decanoyl-ACP hydro-lyase, EC 4.2.1.0
   9-methyl-3-hydroxy-decanoyl-ACP -> H2O + 9-methyl-trans-dec-2-enoyl-ACP  (cytosol)

121. 9-methyl-trans-dec-2-enoyl-ACP:NAD+ oxidoreductase (A-specific), EC 1.3.1.0
   NADH + H+ + 9-methyl-trans-dec-2-enoyl-ACP -> NAD + 9-methyl-decanoyl-ACP  (cytosol)
   Genes: 1606__SBML_DOT7SBML_DOT__peg_._148

122. 9-methyl-decanoyl-ACP:malonyl-[acyl-carrier-protein] C-acyltransferase (decarboxylating), EC 2.3.1.0
   Malonyl-acyl-carrierprotein- + 9-methyl-decanoyl-ACP -> CO2 + ACP + 11-methyl-3-oxo-dodecanoyl-ACP  (cytosol)
   Genes: (1606__SBML_DOT7SBML_DOT__peg_._1020 or 1606__SBML_DOT7SBML_DOT__peg_._158) and 1606__SBML_DOT7SBML_DOT__peg_._154

123. 11-methyl-3-oxo-dodecanoyl-ACP:NADP+ oxidoreductase, EC 1.1.1.0
   NADPH + H+ + 11-methyl-3-oxo-dodecanoyl-ACP -> NADP + 11-methyl-3-hydroxy-dodecanoyl-ACP  (cytosol)

124. 11-methyl-3-hydroxy-dodecanoyl-ACP hydro-lyase, EC 4.2.1.0
   11-methyl-3-hydroxy-dodecanoyl-ACP -> H2O + 11-methyl-trans-dodec-2-enoyl-ACP  (cytosol)

125. 11-methyl-trans-dodec-2-enoyl-ACP:NAD+ oxidoreductase (A-specific), EC 1.3.1.0
   NADH + H+ + 11-methyl-trans-dodec-2-enoyl-ACP -> NAD + 11-methyl-dodecanoyl-ACP  (cytosol)
   Genes: 1606__SBML_DOT7SBML_DOT__peg_._148

126. 11-methyl-dodecanoyl-ACP:malonyl-[acyl-carrier-protein] C-acyltransferase (decarboxylating), EC 2.3.1.0
   Malonyl-acyl-carrierprotein- + 11-methyl-dodecanoyl-ACP -> CO2 + ACP + 13-methyl-3-oxo-tetra-decanoyl-ACP  (cytosol)
   Genes: (1606__SBML_DOT7SBML_DOT__peg_._1020 or 1606__SBML_DOT7SBML_DOT__peg_._158) and 1606__SBML_DOT7SBML_DOT__peg_._154

127. 13-methyl-3-oxo-tetra-decanoyl-ACP:NADP+ oxidoreductase, EC 1.1.1.0
   NADPH + H+ + 13-methyl-3-oxo-tetra-decanoyl-ACP -> NADP + 13-methyl-3-hydroxy-tetra-decanoyl-ACP  (cytosol)

128. 13-methyl-3-hydroxy-tetra-decanoyl-ACP hydro-lyase, EC 4.2.1.0
   13-methyl-3-hydroxy-tetra-decanoyl-ACP -> H2O + 13-methyl-trans-tetra-dec-2-enoyl-ACP  (cytosol)

129. 13-methyl-trans-tetra-dec-2-enoyl-ACP:NAD+ oxidoreductase (A-specific), EC 1.3.1.0
   NADH + H+ + 13-methyl-trans-tetra-dec-2-enoyl-ACP -> NAD + 13-methyl-tetra-decanoyl-ACP  (cytosol)
   Genes: 1606__SBML_DOT7SBML_DOT__peg_._148

130. 13-methyl-tetra-decanoyl-ACP:malonyl-[acyl-carrier-protein] C-acyltransferase (decarboxylating), EC 2.3.1.0
   Malonyl-acyl-carrierprotein- + 13-methyl-tetra-decanoyl-ACP -> CO2 + ACP + 15-methyl-3-oxo-hexa-decanoyl-ACP  (cytosol)
   Genes: (1606__SBML_DOT7SBML_DOT__peg_._1020 or 1606__SBML_DOT7SBML_DOT__peg_._158) and 1606__SBML_DOT7SBML_DOT__peg_._154

131. 15-methyl-3-oxo-hexa-decanoyl-ACP:NADP+ oxidoreductase, EC 1.1.1.0
   NADPH + H+ + 15-methyl-3-oxo-hexa-decanoyl-ACP -> NADP + 15-methyl-3-hydroxy-hexa-decanoyl-ACP  (cytosol)

132. 15-methyl-3-hydroxy-hexa-decanoyl-ACP hydro-lyase, EC 4.2.1.0
   15-methyl-3-hydroxy-hexa-decanoyl-ACP -> H2O + 15-methyl-trans-hexa-dec-2-enoyl-ACP  (cytosol)

133. 15-methyl-trans-hexa-dec-2-enoyl-ACP:NAD+ oxidoreductase (A-specific), EC 1.3.1.0
   NADH + H+ + 15-methyl-trans-hexa-dec-2-enoyl-ACP -> NAD + 15-methyl-hexa-decanoyl-ACP  (cytosol)
   Genes: 1606__SBML_DOT7SBML_DOT__peg_._148

134. 4-methyl-3-oxo-hexanoyl-ACP:NADP+ oxidoreductase, EC 1.1.1.0
   NADPH + H+ + 4-methyl-3-oxo-hexanoyl-ACP -> NADP + 4-methyl-3-hydroxy-hexanoyl-ACP  (cytosol)

135. 4-methyl-3-hydroxy-hexanoyl-ACP hydro-lyase, EC 4.2.1.0
   4-methyl-3-hydroxy-hexanoyl-ACP -> H2O + 4-methyl-trans-hex-2-enoyl-ACP  (cytosol)

136. 4-methyl-trans-hex-2-enoyl-ACP:NAD+ oxidoreductase (A-specific), EC 1.3.1.0
   NADH + H+ + 4-methyl-trans-hex-2-enoyl-ACP -> NAD + 4-methyl-hexanoyl-ACP  (cytosol)
   Genes: 1606__SBML_DOT7SBML_DOT__peg_._148

137. 4-methyl-hexanoyl-ACP:malonyl-[acyl-carrier-protein] C-acyltransferase (decarboxylating), EC 2.3.1.0
   Malonyl-acyl-carrierprotein- + 4-methyl-hexanoyl-ACP -> CO2 + ACP + 6-methyl-3-oxo-octanoyl-ACP  (cytosol)
   Genes: (1606__SBML_DOT7SBML_DOT__peg_._1020 or 1606__SBML_DOT7SBML_DOT__peg_._158) and 1606__SBML_DOT7SBML_DOT__peg_._154